Aminobenzoate degradation in Escherichia coli FRIK920
Subsystem of AGORA2 Escherichia coli FRIK920, a genome-scale metabolic model of Escherichia coli FRIK920, version 2.01. It holds 4 reactions and 7 genes.

1. 4 hydroxybenzoate carboxy lyase phenol forming (4HBZCL)
   4-hydroxybenzoate + proton <-> Carbon dioxide + Phenol  (cytosol)
   Genes: ECFRIK920_RS28330

2. 4-Nitrophenyl phosphate phosphohydrolase (4NTPPH2), EC 3.1.3.1, 3.1.3.2, 3.1.3.41
   4-nitrophenyl phosphate(2-) + Water -> proton + hydrogenphosphate + 4-Hydroxynitrobenzene, p-Nitrophenol  (cytosol)
   Genes: (ECFRIK920_RS03710 or WP_001301493.1) or (WP_000985542.1 or WP_000114286.1)

3. ATP:anthranilate N-adenylyltransferase (AAT)
   anthranilate + ATP <-> N-Adenylylanthranilate + Diphosphate  (cytosol)
   Genes: ECFRIK920_RS02320

4. Acylamide aminohydrolase (BZAMAH), EC 3.5.1.4
   Benzamide + Water -> benzoate + Ammonium  (cytosol)
   Genes: ECFRIK920_RS02705